One subsystem of Azotobacter vinelandii DJ (jmcamza/biotech-strains-gems), a genome-scale metabolic model of Azotobacter vinelandii DJ: 7 reactions and 4 genes.
The model file names no subsystems; reactions are grouped by the subsystem or pathway that their identifiers have in BiGG, VMH, KEGG or MetaCyc, so a group may be only a fragment of its pathway.

1. Aldehyde dehydrogenase  aminoacetaldehyde  NAD
   H2O + Nicotinamide adenine dinucleotide + Aminoacetaldehyde -> Glycine + H+ + Nicotinamide adenine dinucleotide - reduced  (cytosol)

2. Arabinose reductase, EC 1.1.1.2, 1.1.1.21
   L-Arabinose + H+ + Nicotinamide adenine dinucleotide phosphate - reduced <-> Nicotinamide adenine dinucleotide phosphate + L Arabinitol  (cytosol)
   Genes: ACZ5DL_RS11340 [WP_012701202_1]

3. Galactarate dehydratase, EC 4.2.1.42
   D Galactarate -> H2O + 5 Dehydro 4 deoxy D glucarate  (cytosol)
   Genes: garD [WP_012699206_1]

4. 5 dehydro 4 deoxyglucarate aldolase, EC 4.1.2.20
   5 Dehydro 4 deoxy D glucarate -> Pyruvate + 2 Hydroxy 3 oxopropanoate  (cytosol)

5. 2 hydroxy 3 oxopropionate reductase  NAD, EC 1.1.1, 1.1.1.60
   (R)-Glycerate + Nicotinamide adenine dinucleotide <-> H+ + Nicotinamide adenine dinucleotide - reduced + 2 Hydroxy 3 oxopropanoate  (cytosol)

6. Glyoxalate carboligase, EC 4.1.1.47
   2 Glyoxylate + H+ -> CO2 + 2 Hydroxy 3 oxopropanoate  (cytosol)
   Genes: ACZ5DL_RS19635 [WP_012699518_1]

7. Maltodextrin glucosidase  dextrin
   2 H2O + Dextrin -> 2 D-Glucose  (cytosol)
   Genes: WP_012699503.1

Subsystem: Carbohydrates and related molecules